Benzoate degradation - Enterobacter cloacae ECNIH2
KEGG pathway ecle00362
Organism: Enterobacter cloacae ECNIH2 (Prokaryotes > Bacteria > Enterobacteria > Enterobacter)
Derived from the reference map by orthology, which does not show that the pathway is active here.
Class: Metabolism > Xenobiotics biodegradation and metabolism

Reactions
  2-Hydroxymuconate <=> gamma-Oxalocrotonate (R03966, EC 5.3.2.6). Catalysed by 4-oxalocrotonate tautomerase: ECNIH2_11960.
  3-Oxoadipyl-CoA => Succinyl-CoA + Acetyl-CoA. Succinyl-CoA + Acetyl-CoA <=> CoA + 3-Oxoadipyl-CoA (R00829, EC 2.3.1.16). Catalysed by acetyl-CoA acyltransferase: fadA (ECNIH2_22515), fadI (ECNIH2_16270).
  3-Hydroxypimeloyl-CoA => 3-Oxopimeloyl-CoA. 3-Hydroxypimeloyl-CoA + NAD+ <=> 3-Oxopimeloyl-CoA + NADH + H+ (R05305, EC 1.1.1.35). Catalysed by 3-hydroxyacyl-CoA dehydrogenase / enoyl-CoA hydratase / 3-hydroxybutyryl-CoA epimerase: fadJ (ECNIH2_16265); 3-hydroxyacyl-CoA dehydrogenase / enoyl-CoA hydratase / 3-hydroxybutyryl-CoA epimerase / enoyl-CoA isomerase: fadB (ECNIH2_22510).
  3-Oxopimeloyl-CoA => Glutaryl-CoA. 3-Oxopimeloyl-CoA + CoA <=> Glutaryl-CoA + Acetyl-CoA (R05586, EC 2.3.1.16). Catalysed by acetyl-CoA acyltransferase: fadA, fadI.
  Crotonoyl-CoA => (S)-3-Hydroxybutanoyl-CoA. (S)-3-Hydroxybutanoyl-CoA <=> Crotonoyl-CoA + H2O (R03026, EC 4.2.1.17). Catalysed by enoyl-CoA hydratase: ECNIH2_10940; 3-hydroxyacyl-CoA dehydrogenase / enoyl-CoA hydratase / 3-hydroxybutyryl-CoA epimerase: fadJ; 3-hydroxyacyl-CoA dehydrogenase / enoyl-CoA hydratase / 3-hydroxybutyryl-CoA epimerase / enoyl-CoA isomerase: fadB.
  (S)-3-Hydroxybutanoyl-CoA => Acetoacetyl-CoA. (S)-3-Hydroxybutanoyl-CoA + NADP+ <=> Acetoacetyl-CoA + NADPH + H+ (R01976, EC 1.1.1.157). Catalysed by 3-hydroxybutyryl-CoA dehydrogenase: ECNIH2_10950.
  Acetoacetyl-CoA => Acetyl-CoA. 2 Acetyl-CoA <=> CoA + Acetoacetyl-CoA (R00238, EC 2.3.1.16, 2.3.1.9). Catalysed by acetyl-CoA C-acetyltransferase: ECNIH2_18605; acetyl-CoA acyltransferase: fadA, fadI.
